G_Carotenoid biosynthesis in an organism or community that the file does not name
Subsystem of H. lacustris strain haep (asaldivar93/haematococcus_lacustris), a genome-scale metabolic model of an organism or community that the file does not name. It holds 20 reactions and 9 genes.

1. alpha-carotene hydroxylase (zeinoxanthin forming), EC 1.14.99
   alpha-Carotene + H+ + Nicotinamide adenine dinucleotide phosphate - reduced + O2 => H2O + Nicotinamide adenine dinucleotide phosphate + Zeinoxanthin  (thylakoid)
   Genes: KAL6763101.1 or KAL6763101.1 or KAL6763101.1

2. zeinoxanthin hydroxylase, EC 1.14.99.45
   H+ + Nicotinamide adenine dinucleotide phosphate - reduced + O2 + Zeinoxanthin => H2O + Lutein + Nicotinamide adenine dinucleotide phosphate  (thylakoid)
   Genes: KAL6762002.1 or KAL6760138.1

3. lutein hydroxylase
   H+ + Lutein + Nicotinamide adenine dinucleotide phosphate - reduced + O2 <=> H2O + Loroxanthin + Nicotinamide adenine dinucleotide phosphate  (thylakoid)
   Genes: KAL6763101.1 or KAL6763101.1 or KAL6763101.1

4. alpha-carotene hydroxylase (alpha-cryptoxanthin forming), EC 1.14.99
   alpha-Carotene + H+ + Nicotinamide adenine dinucleotide phosphate - reduced + O2 => alpha-Cryptoxanthin + H2O + Nicotinamide adenine dinucleotide phosphate  (thylakoid)
   Genes: KAL6765298.1

5. cryptoxanthin hydroxylase, EC 1.14.99.45
   alpha-Cryptoxanthin + H+ + Nicotinamide adenine dinucleotide phosphate - reduced + O2 => H2O + Lutein + Nicotinamide adenine dinucleotide phosphate  (thylakoid)
   Genes: KAL6762002.1

6. lycopene cyclase (beta-carotene producing), EC 5.5.1.19
   gamma-Carotene <=> beta-Carotene  (thylakoid)
   Genes: KAL6759887.1

7. beta-carotene hydroxylase
   beta-Carotene + H+ + Nicotinamide adenine dinucleotide phosphate - reduced + O2 <=> beta-Cryptoxanthin + H2O + Nicotinamide adenine dinucleotide phosphate  (thylakoid)
   Genes: KAL6763101.1 or KAL6763101.1 or KAL6763101.1

8. beta-Cryptoxanthin hydroxylase
   beta-Cryptoxanthin + H+ + Nicotinamide adenine dinucleotide phosphate - reduced + O2 <=> H2O + Nicotinamide adenine dinucleotide phosphate + Zeaxanthin  (thylakoid)
   Genes: KAL6763101.1 or KAL6763101.1 or KAL6763101.1

9. zeaxanthin,NADH:oxygen oxidoreductase, EC 1.14.13.90
   H+ + Nicotinamide adenine dinucleotide phosphate - reduced + O2 + Zeaxanthin => Antheraxanthin + H2O + Nicotinamide adenine dinucleotide phosphate  (thylakoid)
   Genes: KAL6764986.1

10. antheraxanthin,NADH:oxygen oxidoreductase, EC 1.14.13.90
   Antheraxanthin + H+ + Nicotinamide adenine dinucleotide phosphate - reduced + O2 => H2O + Nicotinamide adenine dinucleotide phosphate + Violaxanthin  (thylakoid)
   Genes: KAL6764986.1

11. neoxanthin synthase, EC 5.3.99.9
   Violaxanthin <=> Neoxanthin  (thylakoid)
   Genes: KAL6759887.1

12. beta-carotene ketolase
   beta-Carotene + O2 <=> Echinenone + H2O  (thylakoid)
   Genes: KAL6754642.1 or KAL6754642.1

13. phytoene synthase
   2 Geranylgeranyl diphosphate => 2 H+ + Phytoene + 2 Diphosphate  (chloroplast)
   Genes: KAL6752785.1

14. phytoene desaturase (1)
   Phytoene + oxidized plastoquinone <=> Phytofluene + reduced plastoquinone  (chloroplast)
   Genes: KAL6763161.1

15. phytoene desaturase (2)
   Phytofluene + oxidized plastoquinone <=> reduced plastoquinone + zeta-Carotene  (chloroplast)
   Genes: KAL6763161.1

16. Neurosporene oxidoreductase
   Neurosporene + O2 + reduced plastoquinone <=> 2 H2O + Lycopene + oxidized plastoquinone  (chloroplast)
   Genes: KAL6763161.1

17. zeta-carotene desaturase
   O2 + reduced plastoquinone + zeta-Carotene <=> 2 H2O + Neurosporene + oxidized plastoquinone  (chloroplast)
   Genes: KAL6763161.1

18. 9-cis-violaxanthin synthesis
   Violaxanthin => 9-cis-violaxanthin  (cytoplasm)

19. xanthoxin dehydrogenase
   Nicotinamide adenine dinucleotide + Xanthoxin => H+ + Nicotinamide adenine dinucleotide - reduced + Abscisic aldehyde  (cytoplasm)

20. abscisic-aldehyde oxidase
   H2O + O2 + Abscisic aldehyde => H+ + Hydrogen peroxide + Abscisate  (cytoplasm)

Genes: KAL6764986.1, KAL6763101.1, KAL6754642.1, KAL6765298.1, KAL6762002.1, KAL6759887.1, KAL6763161.1, KAL6752785.1, KAL6760138.1